Lreu_mlc3 (Lactobacillus_reuteri_MM41A_GEM), a genome-scale metabolic model of Limosilactobacillus reuteri: subsystems with one or two reactions
The model file names no subsystems; reactions are grouped by the subsystem or pathway that their identifiers have in BiGG, VMH, KEGG or MetaCyc, so a group may be only a fragment of its pathway.

1. 4 Aminobenzoate mitochondrial transport via diffusion
   4-Aminobenzoate [cytosol] ⇌ 4-Aminobenzoate [extracellular space]
Subsystem: Transport of unknown mechanism

1. 2-aceto-2-hydroxybutanoate synthase, EC 2.2.1.6
   2-Oxobutanoate + H+ + Pyruvate → (S)-2-Aceto-2-hydroxybutanoate + CO2  (cytosol)
   Genes: (b3670_missing and ECM_RS0102375) or (b0077_missing and b0078_missing)
2. Acetolactate synthase, EC 2.2.1.6
   H+ + 2 Pyruvate → (S)-2-Acetolactate + CO2  (cytosol)
   Genes: (LLMG_RS06470_missing or LLMG_RS06480_missing or LLMG_RS06485_missing or ECM_RS0102375) or ((b0077_missing and b0078_missing) or (b3670_missing and ECM_RS0102375))
Subsystem: Valine, leucine, and isoleucine metabolism

1. Acetolactate decarboxylase, EC 4.1.1.5
   (S)-2-Acetolactate + H+ → R Acetoin + CO2  (cytosol)
   Genes: LLMG_RS07390_missing or ECM_RS0102380
2. undecaprenol kinase
   ATP + Undecaprenol → ADP + H+ + Undecaprenyl phosphate  (cytosol)
   Genes: ECM_RS0103170
Subsystem: Carbohydrate Metabolism

1. Deoxycytidine kinase, EC 2.7.1.145, 2.7.1.213, 2.7.1.74
   ATP + Deoxycytidine ⇌ ADP + DCMP + H+  (cytosol)
   Genes: ECM_RS0108470
2. Deoxyinosine kinase
   ATP + Deoxyinosine → ADP + DIMP  (cytosol)
   Genes: ECM_RS0109965 or ECM_RS0103890
Subsystem: Nucleotides and nucleic acids

1. Adenosylcobinamide-phosphate synthase, EC 6.3.1.10
   adenosyl-cobyric acid + 1-Aminopropan-2-ol + ATP ⇌ Adenosyl cobinamide + ADP + H+ + Phosphate  (cytosol)
   Genes: ECM_RS0105465
2. Phosphopantothenate-cysteine ligase, EC 6.3.2.5
   D-4'-Phosphopantothenate + CTP + L-Cysteine → N-((R)-4-Phosphopantothenoyl)-L-cysteine + CDP + H+ + Phosphate  (cytosol)
   Genes: ECM_RS0108275
Subsystem: Vitamins and Cofactor Biosynthesis

1. 4 amino 5 hydroxymethyl 2 methylpyrimidine synthetase
   5-amino-1-(5-phospho-D-ribosyl)imidazole + H2O → 4-Amino-5-hydroxymethyl-2-methylpyrimidine + Glycolaldehyde + 0.5 O2 + Phosphate  (cytosol)
   Genes: lp_3492_missing or lp_1072_missing or ECM_RS0108670
2. Thiamine diphosphokinase, EC 2.7.6.2
   ATP + Thiamin → AMP + H+ + Thiamine diphosphate  (cytosol)
   Genes: ECM_RS0108315
Subsystem: Thiamine metabolism

1. Phosphoribosylaminoimidazole carboxylase, EC 4.1.1.21
   5-amino-1-(5-phospho-D-ribosyl)imidazole + CO2 → 5-amino-1-(5-phospho-D-ribosyl)imidazole-4-carboxylate + H+  (cytosol)
   Genes: (ECM_RS0102390 and ECM_RS0102385) or (ECM_RS0100575 and ECM_RS0102385)
Subsystem: IMP Biosynthesis

1. L-alanyl-gamma-glutamate epimerase, EC 5.1.1.20
   L-alanine-D-glutamate ⇌ L-alanine-L-glutamate  (cytosol)
   Genes: ECM_RS0105860
Subsystem: Murein Recycling

1. alcohol dehydrogenase (propanol), EC 1.1.1.1, 1.1.1.2, 1.1.1.202
   Nicotinamide adenine dinucleotide + 1-Propanol ⇌ H+ + Nicotinamide adenine dinucleotide - reduced + Propanal  (cytosol)
   Genes: ECM_RS0104295 or ECM_RS0105405
Subsystem: 1 2 Propanediol Catabolism

1. N-acetylmuramoyl-L-alanine amidase, EC 3.5.1.28
   N-Acetyl-D-muramoyl-L-alanine + H2O → N-Acetyl-D-muramoate + L-Alanine  (cytosol)
   Genes: ECM_RS11060 or ECM_RS0102145
Subsystem: Peptidoglycan biosynthesis

1. S-adenosylmethione:2-demthylmenaquinone methyltransferase (menaquinone 7)
   2-Demethylmenaquinone 7 + S-Adenosyl-L-methionine + Nicotinamide adenine dinucleotide phosphate - reduced → S-Adenosyl-L-homocysteine + Menaquinol 7 + Nicotinamide adenine dinucleotide phosphate  (cytosol)
   Genes: ECM_RS0106455
Subsystem: Coenzymes and prosthetic groups

1. L-arginine transport via ABC system, EC 3.6.3.21
   L-Arginine [extracellular space] + ATP [cytosol] + H2O [cytosol] → ADP [cytosol] + L-Arginine [cytosol] + H+ [cytosol] + Phosphate [cytosol]
   Genes: LAR_RS03935_missing or ECM_RS0103225
Subsystem: ATP-driven transport

1. ATP maintenance requirement, EC 3.6.1.15, 3.6.1.3, 3.6.1.5, 3.6.1.8, 3.6.3.1, 3.6.3.10, 3.6.3.11, 3.6.3.12, 3.6.3.14, 3.6.3.15, 3.6.3.16, 3.6.3.17, 3.6.3.18, 3.6.3.19, 3.6.3.2, 3.6.3.20, 3.6.3.21, 3.6.3.22, 3.6.3.23, 3.6.3.24, 3.6.3.25, 3.6.3.26, 3.6.3.27, 3.6.3.28, 3.6.3.29, 3.6.3.3, 3.6.3.30, 3.6.3.31, 3.6.3.32, 3.6.3.33, 3.6.3.34, 3.6.3.35, 3.6.3.36, 3.6.3.37, 3.6.3.38, 3.6.3.39, 3.6.3.4, 3.6.3.40, 3.6.3.41, 3.6.3.42, 3.6.3.43, 3.6.3.44, 3.6.3.46, 3.6.3.47, 3.6.3.48, 3.6.3.49, 3.6.3.5, 3.6.3.50, 3.6.3.51, 3.6.3.52, 3.6.3.53, 3.6.3.54, 3.6.3.6, 3.6.3.7, 3.6.3.8, 3.6.3.9, 3.6.4.1, 3.6.4.10, 3.6.4.11, 3.6.4.12, 3.6.4.13, 3.6.4.2, 3.6.4.3, 3.6.4.4, 3.6.4.5, 3.6.4.6, 3.6.4.7, 3.6.4.8, 3.6.4.9
   ATP + H2O → ADP + H+ + Phosphate  (cytosol)
   Genes: b0650_missing or ECM_RS0108305
Subsystem: Biomass and maintenance functions

1. Cellobiose transport via PEPPyr PTS
   Cellobiose [extracellular space] + Phosphoenolpyruvate [cytosol] → 6-Phospho-beta-D-glucosyl-(1,4)-D-glucose [cytosol] + Pyruvate [cytosol]
   Genes: (((ECM_RS0101815 and LLMG_RS02230_missing and LLMG_RS02225_missing and LLMG_RS02240_missing and ECM_RS0101355) or (ECM_RS0101815 and ECM_RS0101355)) or ((ECM_RS0101810 and b2715_missing and b2415_missing) or (b1737_missing and b1738_missing and b1736_missing and ECM_RS0101810 and b2415_missing))) or ((((lp_3008_missing and lp_3009_missing and lp_3010_missing) or (lp_2780_missing and lp_2781_missing)) and ECM_RS0101815 and ECM_RS0101355) or (ECM_RS0101815 and ECM_RS0101355))
Subsystem: Transport, Inner Membrane

1. 4 carboxymuconolactone decarboxylase, EC 4.1.1.44
   4-Carboxymuconolactone → 5-Oxo-4,5-dihydrofuran-2-acetate + CO2 + H+  (cytosol)
   Genes: LLMG_RS11185_missing or ECM_RS0101715
Subsystem: Benzoate degradation

1. Menaquinol oxidase  71 protons
   2 H+ [cytosol] + Menaquinol 7 [cytosol] + 0.5 O2 [cytosol] → H2O [cytosol] + 2 H+ [extracellular space] + Menaquinone 7 [cytosol]
   Genes: ECM_RS0108010 and ECM_RS0108015 and ECM_RS0108020 and ECM_RS0108005 Closed in the default model.
2. NADH dehydrogenase  Menaquinone 7  no proton
   H+ + Menaquinone 7 + Nicotinamide adenine dinucleotide - reduced → Menaquinol 7 + Nicotinamide adenine dinucleotide  (cytosol)
   Genes: (ECM_RS0108000 or LLMG_RS08715_missing) or (ECM_RS0108000 or lp_1069_missing) Closed in the default model.
Subsystem: Membrane bioenergetics

1. dihydroneopterin aldolase
   Dihydroneopterin [default] → 2 Amino 4 hydroxy 6 hydroxymethyl 7 8 dihydropteridine [cytosol] + Glycolaldehyde [cytosol]
   Genes: ECM_RS0101955
Subsystem: Folate biosynthesis

1. GTP cyclohydrolase II
   GTP + 3 H2O → 2 5 Diamino 6 hydroxy 4 5 phosphoribosylamino pyrimidine + Formate + 2 H+ + Diphosphate  (cytosol)
   Genes: ECM_RS0103630
2. Diaminohydroxyphosphoribosylaminopyrimidine deaminase
   2 5 Diamino 6 hydroxy 4 5 phosphoribosylamino pyrimidine + H2O + H+ → 5-Amino-6-(5'-phosphoribosylamino)uracil + Ammonium  (cytosol)
   Genes: ECM_RS0103620
Subsystem: Riboflavin metabolism

1. Formylmethionine deformylase, EC 3.5.1.31
   N Formyl L methionine + H2O → Formate + L-Methionine  (cytosol)
   Genes: ECM_RS0108425 or ECM_RS0109465
2. ribosylhomocysteinase, EC 4.4.1.21
   H2O + S-Ribosyl-L-homocysteine → L-Homocysteine + D-Ribose  (cytosol)
   Genes: ECM_RS0102755
Subsystem: Amino acids and related molecules

1. farnesyltranstransferase, EC 2.5.1.29
   Farnesyl diphosphate + Isopentenyl diphosphate → Geranylgeranyl diphosphate + Diphosphate  (cytosol)
   Genes: ECM_RS0108240 or ECM_RS0106475
2. Hydroxymethylglutaryl CoA synthase, EC 2.3.3.10
   Coenzyme A + H+ + Hydroxymethylglutaryl CoA ⇌ Acetoacetyl-CoA + Acetyl-CoA + H2O  (cytosol)
   Genes: ECM_RS0104080
Subsystem: Cholesterol metabolism

1. glycerol-3-phosphate cytidylyltransferase, EC 2.7.7.39
   CTP + Glycerol 3-phosphate + H+ → CDPglycerol + Diphosphate  (cytosol)
   Genes: ECM_RS0104015
2. trans-hexaprenyltranstransferase, EC 2.5.1.-
   all-trans-Hexaprenyl diphosphate + Isopentenyl diphosphate → All-trans-Heptaprenyl diphosphate + Diphosphate  (cytosol)
   Genes: ECM_RS0106475
Subsystem: Teichoic acid biosynthesis

1. Galactose 1 phosphate uridylyltransferase, EC 2.7.7.10, 2.7.7.64
   Alpha-D-Galactose 1-phosphate + H+ + UTP ⇌ Diphosphate + UDPgalactose  (cytosol)
   Genes: ECM_RS0105205
2. Raffinose galactohydrolase, EC 3.2.1, 3.2.1.22
   H2O [cytosol] + Raffinose [default] → D-Galactose [cytosol] + Sucrose [default]
   Genes: ECM_RS0103790
Subsystem: Galactose metabolism

1. Galactosyltransferase I (LPS core synthesis)
   Glucosyl-inner core oligosaccharide lipid A + UDPglucose → Galactosyl-glucosyl-inner core oligosaccharide lipid A + H+ + UDP  (cytosol)
   Genes: ECM_RS0108995
2. Galactofuranosyltransferase (LPS O16 antigen biosynthesis)
   Glucosyl-O-acetyl-rhamanosyl-N-acetylglucosamyl-undecaprenyl diphosphate + UDP-D-galacto-1,4-furanose → Galactofuranosyl-glucosyl-O-acetyl-rhamanosyl-N-acetylglucosamyl-undecaprenyl diphosphate + H+ + UDP  (cytosol)
   Genes: ECM_RS0108990
Subsystem: Lipopolysaccharide Biosynthesis / Recycling

1. 4-aminobutyrate/glutamate antiport
   4-Aminobutanoate [cytosol] + L-Glutamate [extracellular space] ⇌ 4-Aminobutanoate [extracellular space] + L-Glutamate [cytosol]
   Genes: ECM_RS10815
Subsystem: Putative Transporters

1. glycerate kinase, EC 2.7.1.31
   ATP + (R)-Glycerate → 3-Phospho-D-glycerate + ADP + H+  (cytosol)
   Genes: ECM_RS0109505
Subsystem: Glyoxylate Metabolism

1. alpha-glucosidase, EC 3.2.1.20
   H2O + Maltose → 2 D-Glucose  (cytosol)
   Genes: ECM_RS0100760
2. Maltose phosphorylase, EC 2.4.1.8
   Maltose + Phosphate ⇌ Beta D Glucose 1 phosphate + D-Glucose  (cytosol)
   Genes: ((ECM_RS0105905 or LLMG_RS02310_missing) or (ECM_RS0105905 or lp_0028_missing or lp_1730_missing or lp_3530_missing)) or (ECM_RS0105905 or ECM_RS0104540)
Subsystem: Starch and sucrose metabolism

1. NAPRTase (rev), EC 2.4.2.11
   H+ + Nicotinate + 5-Phospho-alpha-D-ribose 1-diphosphate → Nicotinate D-ribonucleotide + Diphosphate  (cytosol)
   Genes: (lp_2771_missing or ECM_RS0106840) or (LAR_RS00810_missing or ECM_RS0106840)
Subsystem: Nicotinate and nicotinamide metabolism

1. Phenylpyruvate decarboxylase, EC 4.1.1.-, 4.1.1.43, 4.1.4.3
   H+ + Phenylpyruvate → CO2 + Phenylacetaldehyde  (cytosol)
   Genes: ECM_RS0101700
Subsystem: Aromatic Compounds Degradation, Phenylacetyl CoA Catabolom

1. Phosphoribosylpyrophosphate synthetase, EC 2.7.6.1
   ATP + Alpha-D-Ribose 5-phosphate ⇌ AMP + H+ + 5-Phospho-alpha-D-ribose 1-diphosphate  (cytosol)
   Genes: (ECM_RS0107395 or LLMG_RS10225_missing) or (ECM_RS0107395 or ECM_RS0109555)
Subsystem: Histidine metabolism

1. D sorbitol dehydrogenase, EC 1.1.1.14, 1.1.1.15
   Nicotinamide adenine dinucleotide [cytosol] + D-Sorbitol [default] → D-Fructose [cytosol] + H+ [cytosol] + Nicotinamide adenine dinucleotide - reduced [cytosol]
   Genes: ECM_RS0104740
Subsystem: Fructose and mannose metabolism

1. D-sorbitol transport via PEP:Pyr PTS
   Phosphoenolpyruvate [cytosol] + D-Sorbitol [extracellular space] → Pyruvate [cytosol] + D-Sorbitol 6-phosphate [cytosol]
   Genes: ((lp_3652_missing and lp_3653_missing and lp_3654_missing) or (lp_3618_missing and lp_3619_missing and lp_3620_missing)) and ECM_RS0101815 and ECM_RS0101355
Subsystem: PEP-dependent transporter

1. selenocysteine lyase
   Reduced dithiothreitol + L-Selenocysteine → L-Alanine + Oxidized dithiothreitol + H+ + Selenide  (cytosol)
   Genes: ECM_RS0108035 or ECM_RS0109585 or ECM_RS0103700
Subsystem: Selenoamino acid metabolism

1. Sucrose transport via permease
   Sucrose [extracellular space] ⇌ Sucrose [default]
   Genes: ECM_RS0109690
Subsystem: Transport, Outer Membrane Porin

1. Tryptophan transaminase, EC 2.6.1.27
   2-Oxoglutarate + L-Tryptophan ⇌ L-Glutamate + Indolepyruvate  (cytosol)
   Genes: ECM_RS0103135 or (ECM_RS0105845 or lp_2684_missing)
Subsystem: Tryptophan metabolism

1. undecaprenyl-diphosphate synthase
   all-trans-Decaprenyl diphosphate + Isopentenyl diphosphate → Diphosphate + Undecaprenyl diphosphate  (cytosol)
   Genes: ECM_RS0104020
Subsystem: Polyprenyl Metabolism